Glyoxylate and dicarboxylate metabolism in Arabidopsis thaliana
Subsystem of Model Exported from COBRA Toolbox (emilpaulitz/PCM), a genome-scale metabolic model of Arabidopsis thaliana. It holds 10 reactions and 20 genes.

1. Acetate:CoA ligase (AMP-forming) (R00235), EC 6.2.1.1
   Adenosine 5-triphosphate + CoA + Acetate -> Diphosphate, Pyrophosphate + Adenosine 5-monophosphate + [FA0705] CoA 2:0 [Acetyl coenzyme A]  (chloroplast)
   Genes: LOC115702591 or lcl_NC_044379.1_prot_XP_030481791.1_2501 or lcl_NC_044379.1_prot_XP_030481793.1_2502

2. acetyl-CoA:oxaloacetate C-acetyltransferase (thioester-hydrolysing) (R00351), EC 2.3.3.1, 2.3.3.3, 2.3.3.5, 2.3.3.16
   H2O, water + [FA0705] CoA 2:0 [Acetyl coenzyme A] + Oxaloacetate -> CoA + H+, proton + Citrate  (chloroplast)
   Genes: lcl_NC_044377.1_prot_XP_030510143.1_1032

3. L-glutamate:ferredoxin oxidoreductase (transaminating) (R00021), EC 1.4.7.1
   alpha-Ketoglutarate, 2-Oxoglutarate + Glutamine + 2 H+, proton + 2 Reduced ferredoxin -> 2 Glutamate + 2 Oxidized ferredoxin  (chloroplast)
   Genes: LOC115699366 or LOC115715577 or lcl_NC_044374.1_prot_XP_030500072.1_530 or lcl_NC_044374.1_prot_XP_030500073.1_531 or lcl_NC_044379.1_prot_XP_030482585.1_780

4. citrate hydro-lyase (cis-aconitate-forming) (R01325), EC 4.2.1.3
   Citrate <-> H2O, water + cis-Aconitate  (chloroplast)
   Genes: LOC115699691 or lcl_NC_044373.1_prot_XP_030496961.1_2508 or lcl_NC_044379.1_prot_XP_030483075.1_2034

5. isocitrate hydro-lyase (cis-aconitate-forming) (R01900), EC 4.2.1.3
   Isocitrate <-> H2O, water + cis-Aconitate  (chloroplast)
   Genes: LOC115699691 or lcl_NC_044373.1_prot_XP_030496961.1_2508 or lcl_NC_044379.1_prot_XP_030483075.1_2034

6. 10-formyltetrahydrofolate amidohydrolase (R00944), EC 3.5.1.10
   H2O, water + 10-Formyltetrahydrofolate -> Formate + H+, proton + 5,6,7,8-Tetrahydrofolate  (chloroplast)
   Genes: GRMZM2G019437_T03.CDS or GRMZM2G155626_T01.CDS or GRMZM2G019437_T01.CDS or GRMZM2G019437_T02.CDS or GRMZM2G168281_T01.CDS
   Note: Evidence and GPR from Uniprot or BRENDA

7. formate:NAD+ oxidoreductase (R00519), EC 1.17.1.9
   NAD+ + Formate <-> NADH + CO2, carbon dioxide  (chloroplast)
   Genes: LOC115698580 or lcl_NC_044379.1_prot_XP_030481542.1_2976

8. D-glycerate:NAD+ 2-oxidoreductase (R01388), EC 1.1.1.26, 1.1.1.29, 1.1.1.81
   NADH + Hydroxypyruvate -> NAD+ + Glycerate  (chloroplast)
   Note: Imported from aragem model, gpr from Uniprot

9. hydrogen-peroxide:hydrogen-peroxide oxidoreductase (R00009), EC 1.11.1.21, 1.11.1.6
   2 Hydrogen peroxide -> 2 H2O, water + O2, oxygen  (chloroplast)
   Note: Imported from aragem model, gpr from Uniprot

10. D-glycerate:NADP+ 2-oxidoreductase (R01392), EC 1.1.1.79, 1.1.1.81
   NADPH + Hydroxypyruvate -> NADP+ + Glycerate  (chloroplast)
   Genes: GLYR2
   Note: Imported from aragem model, gpr from Uniprot

Genes: LOC115699366, LOC115715577, lcl_NC_044374.1_prot_XP_030500072.1_530, lcl_NC_044374.1_prot_XP_030500073.1_531, lcl_NC_044379.1_prot_XP_030482585.1_780, LOC115702591, lcl_NC_044379.1_prot_XP_030481791.1_2501, lcl_NC_044379.1_prot_XP_030481793.1_2502, lcl_NC_044377.1_prot_XP_030510143.1_1032, LOC115698580, lcl_NC_044379.1_prot_XP_030481542.1_2976, LOC115699691, lcl_NC_044373.1_prot_XP_030496961.1_2508, lcl_NC_044379.1_prot_XP_030483075.1_2034, GLYR2, GRMZM2G019437_T03.CDS, GRMZM2G155626_T01.CDS, GRMZM2G019437_T01.CDS, GRMZM2G019437_T02.CDS, GRMZM2G168281_T01.CDS